One subsystem of Mada85 (Talon-Jost/SynCom), a genome-scale metabolic model of an organism or community that the file does not name: 29 reactions and 6 genes.

1. Succinyl-CoA:acetyl-CoA C-acyltransferase, EC 2.3.1.9, 2.3.1.16
   CoA + 3-Oxoadipyl-CoA -> Acetyl-CoA + Succinyl-CoA  (cytosol)
   Genes: gnl_DSMZ_unitig_0_quiver_consensus_1499749_1501008 or gnl_DSMZ_unitig_0_quiver_consensus_2292460_2293506

2. acetyl-CoA:propanoyl-CoA 2-C-acetyltransferase, EC 2.3.1.9, 2.3.1.16
   Acetyl-CoA + Propionyl-CoA <-> CoA + 2-Methylacetoacetyl-CoA  (cytosol)
   Genes: gnl_DSMZ_unitig_0_quiver_consensus_1499749_1501008 or gnl_DSMZ_unitig_0_quiver_consensus_2292460_2293506

3. butanoyl-CoA:acetyl-CoA C-butanoyltransferase, EC 2.3.1.9, 2.3.1.16
   Acetyl-CoA + Butyryl-CoA <-> CoA + 3-Oxohexanoyl-CoA  (cytosol)
   Genes: gnl_DSMZ_unitig_0_quiver_consensus_1499749_1501008 or gnl_DSMZ_unitig_0_quiver_consensus_2292460_2293506

4. Octanoyl-CoA:acetyl-CoA C-acyltransferase, EC 2.3.1.9, 2.3.1.16
   Acetyl-CoA + Octanoyl-CoA <-> CoA + 3-Oxodecanoyl-CoA  (cytosol)
   Genes: gnl_DSMZ_unitig_0_quiver_consensus_1499749_1501008 or gnl_DSMZ_unitig_0_quiver_consensus_2292460_2293506

5. myristoyl-CoA:acetylCoA C-myristoyltransferase, EC 2.3.1.9, 2.3.1.16
   Acetyl-CoA + Myristoyl-CoA <-> CoA + 3-Oxopalmitoyl-CoA  (cytosol)
   Genes: gnl_DSMZ_unitig_0_quiver_consensus_1499749_1501008 or gnl_DSMZ_unitig_0_quiver_consensus_2292460_2293506

6. Decanoyl-CoA:acetyl-CoA C-acyltransferase, EC 2.3.1.9, 2.3.1.16
   Acetyl-CoA + Decanoyl-CoA <-> CoA + 3-Oxododecanoyl-CoA  (cytosol)
   Genes: gnl_DSMZ_unitig_0_quiver_consensus_1499749_1501008 or gnl_DSMZ_unitig_0_quiver_consensus_2292460_2293506

7. Hexanoyl-CoA:acetyl-CoA C-acyltransferase, EC 2.3.1.9, 2.3.1.16
   Acetyl-CoA + Hexanoyl-CoA <-> CoA + 3-Oxooctanoyl-CoA  (cytosol)
   Genes: gnl_DSMZ_unitig_0_quiver_consensus_1499749_1501008 or gnl_DSMZ_unitig_0_quiver_consensus_2292460_2293506

8. rxn03796, EC 2.3.1.9, 2.3.1.16
   CoA + Benzoyl acetyl-CoA <-> H+ + Acetyl-CoA + Benzoyl-CoA  (cytosol)
   Genes: gnl_DSMZ_unitig_0_quiver_consensus_1499749_1501008 or gnl_DSMZ_unitig_0_quiver_consensus_2292460_2293506

9. Acyl-CoA:acetyl-CoA C-acyltransferase, EC 2.3.1.9, 2.3.1.16
   Acetyl-CoA + Acyl-CoA <-> CoA + 3-Oxoacyl-CoA  (cytosol)
   Genes: gnl_DSMZ_unitig_0_quiver_consensus_1499749_1501008 or gnl_DSMZ_unitig_0_quiver_consensus_2292460_2293506

10. Lauroyl-CoA:acetyl-CoA C-acyltransferase, EC 2.3.1.9, 2.3.1.16
   Acetyl-CoA + Lauroyl-CoA <-> CoA + 3-Oxotetradecanoyl-CoA  (cytosol)
   Genes: gnl_DSMZ_unitig_0_quiver_consensus_1499749_1501008 or gnl_DSMZ_unitig_0_quiver_consensus_2292460_2293506

11. rxn07681, EC 2.3.1.9, 2.3.1.16
   Acetyl-CoA + OPC6-CoA <-> CoA + 3-Oxo-OPC8-CoA  (cytosol)
   Genes: gnl_DSMZ_unitig_0_quiver_consensus_1499749_1501008 or gnl_DSMZ_unitig_0_quiver_consensus_2292460_2293506

12. rxn07685, EC 2.3.1.9, 2.3.1.16
   Acetyl-CoA + OPC4-CoA <-> CoA + 3-Oxo-OPC6-CoA  (cytosol)
   Genes: gnl_DSMZ_unitig_0_quiver_consensus_1499749_1501008 or gnl_DSMZ_unitig_0_quiver_consensus_2292460_2293506

13. rxn07689, EC 2.3.1.9, 2.3.1.16
   Acetyl-CoA + (+)-7-Isojasmonic acid CoA <-> CoA + 3-Oxo-OPC4-CoA  (cytosol)
   Genes: gnl_DSMZ_unitig_0_quiver_consensus_1499749_1501008 or gnl_DSMZ_unitig_0_quiver_consensus_2292460_2293506

14. rxn07727, EC 2.3.1.9, 2.3.1.16
   Acetyl-CoA + (4Z,7Z,10Z,13Z,16Z,19Z)-Docosahexaenoyl-CoA <-> CoA + (6Z,9Z,12Z,15Z,18Z,21Z)-3-Oxotetracosahexa-6,9,12,15,18,21-enoyl-CoA  (cytosol)
   Genes: gnl_DSMZ_unitig_0_quiver_consensus_1499749_1501008 or gnl_DSMZ_unitig_0_quiver_consensus_2292460_2293506

15. rxn07743, EC 2.3.1.9, 2.3.1.16
   Acetyl-CoA + (4Z,7Z,10Z,13Z,16Z)-Docosapentaenoyl-CoA <-> CoA + (6Z,9Z,12Z,15Z,18Z)-3-Oxotetracosapenta-6,9,12,15,18-enoyl-CoA  (cytosol)
   Genes: gnl_DSMZ_unitig_0_quiver_consensus_1499749_1501008 or gnl_DSMZ_unitig_0_quiver_consensus_2292460_2293506

16. 7-methyl-3-oxo-6-octenoyl-CoA:acetyl-CoA C-acyltransferase, EC 2.3.1.9, 2.3.1.16
   CoA + 7-Methyl-3-oxo-6-octenoyl-CoA <-> Acetyl-CoA + 5-Methylhex-4-enoyl-CoA  (cytosol)
   Genes: gnl_DSMZ_unitig_0_quiver_consensus_1499749_1501008 or gnl_DSMZ_unitig_0_quiver_consensus_2292460_2293506

17. 3-methylcrotonyl-CoA:acetyl-CoA C-acyltransferase, EC 2.3.1.9, 2.3.1.16
   CoA + 5-Methyl-3-oxo-4-hexenoyl-CoA <-> H+ + Acetyl-CoA + Dimethylacryloyl-CoA  (cytosol)
   Genes: gnl_DSMZ_unitig_0_quiver_consensus_1499749_1501008 or gnl_DSMZ_unitig_0_quiver_consensus_2292460_2293506

18. 3-cis-Dodecenoyl-CoA delta3-cis-delta2-trans-isomerase, EC 5.3.3.8
   (3Z)-Dodecenoyl-CoA <-> H+ + (2E)-Dodecenoyl-CoA  (cytosol)
   Genes: gnl_DSMZ_unitig_0_quiver_consensus_3280824_3278668 or gnl_DSMZ_unitig_0_quiver_consensus_41899_44052

19. cis,cis-3,6-Dodecadienoyl-CoA delta3-cis-delta2-trans-isomerase, EC 5.3.3.8
   cis,cis-3,6-Dodecadienoyl-CoA <-> trans,cis-Lauro-2,6-dienoyl-CoA  (cytosol)
   Genes: gnl_DSMZ_unitig_0_quiver_consensus_3280824_3278668 or gnl_DSMZ_unitig_0_quiver_consensus_41899_44052

20. acetyl-CoA C-acyltransferase, putative / 3-ketoacyl-CoA thiolase, putative, EC 2.3.1.9, 2.3.1.16
   CoA + 3alpha,7alpha-Dihydroxy-5beta-24-oxocholestanoyl-CoA -> Propionyl-CoA + Chenodeoxyglycocholoyl-CoA  (cytosol)
   Genes: gnl_DSMZ_unitig_0_quiver_consensus_1499749_1501008 or gnl_DSMZ_unitig_0_quiver_consensus_2292460_2293506

21. hexadecenoyl-coa cis-trans isomerization, EC 5.3.3.8
   Hexadecenoyl-CoA -> H+ + (2E)-Hexadecenoyl-CoA  (cytosol)
   Genes: gnl_DSMZ_unitig_0_quiver_consensus_3280824_3278668 or gnl_DSMZ_unitig_0_quiver_consensus_41899_44052

22. 3-ketoacyl-CoA thiolase, EC 2.3.1.9, 2.3.1.16
   CoA + 3-Oxostearoyl-CoA -> H+ + Acetyl-CoA + Palmitoyl-CoA  (cytosol)
   Genes: gnl_DSMZ_unitig_0_quiver_consensus_1499749_1501008 or gnl_DSMZ_unitig_0_quiver_consensus_2292460_2293506

23. acyl-CoA oxidase (hexadecanoyl-CoA), peroxisomal, EC 1.3.3.6
   O2 + Palmitoyl-CoA -> H2O2 + (2E)-Hexadecenoyl-CoA  (cytosol)
   Genes: gnl_DSMZ_unitig_0_quiver_consensus_1495936_1494068 or gnl_DSMZ_unitig_0_quiver_consensus_2676364_2675207

24. Octadecenoyl-coa cis-trans isomerization, EC 5.3.3.8
   Octadecenoyl-CoA -> (2E)-Octadecenoyl-CoA  (cytosol)
   Genes: gnl_DSMZ_unitig_0_quiver_consensus_3280824_3278668 or gnl_DSMZ_unitig_0_quiver_consensus_41899_44052

25. tetradecenoyl-coa cis-trans isomerization, EC 5.3.3.8
   Tetradecenoyl-CoA -> H+ + (2E)-Tetradecenoyl-CoA  (cytosol)
   Genes: gnl_DSMZ_unitig_0_quiver_consensus_3280824_3278668 or gnl_DSMZ_unitig_0_quiver_consensus_41899_44052

26. acyl-CoA oxidase (octadecanoyl-CoA), peroxisomal, EC 1.3.3.6
   H+ + O2 + strcoa -> H2O2 + (2E)-Octadecenoyl-CoA  (cytosol)
   Genes: gnl_DSMZ_unitig_0_quiver_consensus_1495936_1494068 or gnl_DSMZ_unitig_0_quiver_consensus_2676364_2675207

27. acyl-CoA oxidase, EC 1.3.3.6
   O2 + Myristoyl-CoA -> H2O2 + (2E)-Tetradecenoyl-CoA  (cytosol)
   Genes: gnl_DSMZ_unitig_0_quiver_consensus_1495936_1494068 or gnl_DSMZ_unitig_0_quiver_consensus_2676364_2675207

28. acyl-CoA oxidase (dodecanoyl-CoA), peroxisomal, EC 1.3.3.6
   O2 + Lauroyl-CoA -> H2O2 + (2E)-Dodecenoyl-CoA  (cytosol)
   Genes: gnl_DSMZ_unitig_0_quiver_consensus_1495936_1494068 or gnl_DSMZ_unitig_0_quiver_consensus_2676364_2675207

29. acyl-CoA oxidase (decanoyl-CoA), peroxisomal, EC 1.3.3.6
   O2 + Decanoyl-CoA -> H2O2 + (2E)-Decenoyl-CoA  (cytosol)
   Genes: gnl_DSMZ_unitig_0_quiver_consensus_1495936_1494068 or gnl_DSMZ_unitig_0_quiver_consensus_2676364_2675207

Subsystem: 10-trans-heptadecenoyl-CoA degradation (reductase-dependent, yeast)